One subsystem of 742767.3 (emmamglass/ProbioticsAndWomensHealth), a genome-scale metabolic model of Dysgonomonas mossii DSM 22836: 6 reactions and 7 genes.
The model file names no subsystems; reactions are grouped by the subsystem or pathway that their identifiers have in BiGG, VMH, KEGG or MetaCyc, so a group may be only a fragment of its pathway.
The model names genes by KEGG entries, such as evi:Echvi_3219. These are probably homologs, not this organism's own genes.

reaction | equation | compartment | EC | gene rule | PMID
3,4-Dihydroxyphenylglycolaldehyde Reductase | 3,4-Dihydroxymandelaldehyde + NADH + H+ ⇌ 3,4-Dihydroxyphenylethyleneglycol + NAD | cytosol | 1.1.1.1 | evi:Echvi_3219 | -
L-Tyrosine Phenol-Lyase (Deaminating; Pyruvate-Forming) | H2O + L-Tyrosine → Phenol + NH3 + Pyruvate | cytosol | 4.1.99.2 | psac:PSM36_1292 or toq:HCG51_14585 | -
3,4-Dihydroxy-L-Phenylalanine:Oxygen 4,5-Oxidoreductase (Recyclizing) | L-Dopa + O2 → 4-(L-Alanin-3-yl)-2-hydroxy-cis,cis-muconate 6-semialdehyde + H+ | cytosol | 1.13.11.-, 1.13.11.29 | echi:FKX85_18790 or dys:G7050_03150 | -
3-Fumarylpyruvate Fumarylhydrolase | 3-Fumarylpyruvate + H2O → Pyruvate + H+ + Fumarate | cytosol | 3.7.1.-, 3.7.1.20, 3.7.1.5 | bhf:C3V43_14370 | -
3-Hydroxyphenylacetate,NADH:oxygen oxidoreductase (3-hydroxylating) | 3-Hydroxyphenylacetate + NADH + O2 + H+ → Homoprotocatechuate + H2O + NAD | cytosol | 1.14.13.3, 1.14.14.9 | psil:PMA3_18105 | -
4-hydroxyphenylacetate,NADH:oxygen oxidoreductase (3-hydroxylating) | 4-Hydroxyphenylacetate + NADH + O2 + H+ → Homoprotocatechuate + H2O + NAD | cytosol | 1.14.13.3, 1.14.14.9 | psil:PMA3_18105 | -

Genes: evi:Echvi_3219, psac:PSM36_1292, toq:HCG51_14585, echi:FKX85_18790, dys:G7050_03150, bhf:C3V43_14370, psil:PMA3_18105

Subsystem: Tyrosine metabolism